One subsystem of S67_minglc_871_04-11-2021 (andreas-wagner-uzh/community-assembly-2022), a genome-scale metabolic model of an organism or community that the file does not name: 7 reactions.
The model file names no subsystems; reactions are grouped by the subsystem or pathway that their identifiers have in BiGG, VMH, KEGG or MetaCyc, so a group may be only a fragment of its pathway.

reaction | equation | compartment | EC | gene rule | PMID
D-Glucuronolactone:NAD+ oxidoreductase | 2 H2O + NAD + Glucurone ⇌ NADH + H+ + glcr | cytosol | - | - | -
D-glucarate hydro-lyase | glcr ⇌ H2O + 2-Dehydro-3-deoxy-D-glucarate | cytosol | - | - | -
D-Glucuronolactone lactonohydrolase | H2O + Glucurone ⇌ glcur | cytosol | - | - | -
NADH:monodehydroascorbate oxidoreductase | NAD + 2 L-Ascorbate → NADH + H+ + 2 Monodehydroascorbate | cytosol | - | - | -
rxn07495 | galctn-L → H2O + L-Galactono-1,4-lactone | cytosol | - | - | -
myo-Inositol:oxygen oxidoreductase | O2 + inost → H2O + glcur | cytosol | - | - | -
2-Dehydro-3-deoxy-L-arabinonate hydro-lyase | 2-Dehydro-3-deoxy-L-pentonate ⇌ H2O + 2,5-Dioxopentanoate | cytosol | - | - | -

Subsystem: Ascorbate and aldarate metabolism